Folate biosynthesis - Enterococcus faecalis Symbioflor 1
KEGG pathway efs00790
Organism: Enterococcus faecalis Symbioflor 1 (Prokaryotes > Bacteria > Bacilli > Enterococcus)
Genes are placed on KEGG's reference pathway by orthology. The organism may not use every step.
Class: Metabolism > Metabolism of cofactors and vitamins

Tetrahydrofolate biosynthesis, GTP => THF (module M00126, complete in this genome)
(1) GTP => Formamidopyrimidine nucleoside triphosphate. GTP + H2O <=> Formamidopyrimidine nucleoside triphosphate (R00428, EC 3.5.4.16). Catalysed by GTP cyclohydrolase IA: folE (EFS1_2672).
(2) Formamidopyrimidine nucleoside triphosphate => 2,5-Diaminopyrimidine nucleoside triphosphate. Formamidopyrimidine nucleoside triphosphate + H2O <=> 2,5-Diaminopyrimidine nucleoside triphosphate + Formate (R05046, EC 3.5.4.16). Catalysed by GTP cyclohydrolase IA: folE.
(3) 2,5-Diaminopyrimidine nucleoside triphosphate <=> 2,5-Diamino-6-(5'-triphosphoryl-3',4'-trihydroxy-2'-oxopentyl)-amino-4-oxopyrimidine (R05048, EC 3.5.4.16). Catalysed by GTP cyclohydrolase IA: folE.
(4) 2,5-Diamino-6-(5'-triphosphoryl-3',4'-trihydroxy-2'-oxopentyl)-amino-4-oxopyrimidine => 7,8-Dihydroneopterin 3'-triphosphate. 7,8-Dihydroneopterin 3'-triphosphate + H2O <=> 2,5-Diamino-6-(5'-triphosphoryl-3',4'-trihydroxy-2'-oxopentyl)-amino-4-oxopyrimidine (R04639, EC 3.5.4.16). Catalysed by GTP cyclohydrolase IA: folE.
(5) 7,8-Dihydroneopterin 3'-triphosphate => Dihydroneopterin phosphate. Reaction R04638. No gene is listed for this step.
(6) Dihydroneopterin phosphate => 7,8-Dihydroneopterin. Reaction R04621. No gene is listed for this step.
- Alternative to steps 5-6: 7,8-Dihydroneopterin 3'-triphosphate => 7,8-Dihydroneopterin. 7,8-Dihydroneopterin 3'-triphosphate + 3 H2O <=> 7,8-Dihydroneopterin + 3 Orthophosphate (R04620, EC 3.1.3.1). Catalysed by alkaline phosphatase: EFS1_2408.
(7) 7,8-Dihydroneopterin => 6-(Hydroxymethyl)-7,8-dihydropterin. 7,8-Dihydroneopterin <=> Glycolaldehyde + 6-(Hydroxymethyl)-7,8-dihydropterin (R03504, EC 4.1.2.25). Catalysed by 7,8-dihydroneopterin aldolase/epimerase/oxygenase: folB (EFS1_2674).
(8) 6-(Hydroxymethyl)-7,8-dihydropterin => 6-Hydroxymethyl-7,8-dihydropterin diphosphate. ATP + 6-(Hydroxymethyl)-7,8-dihydropterin <=> AMP + 6-Hydroxymethyl-7,8-dihydropterin diphosphate (R03503, EC 2.7.6.3). Catalysed by 2-amino-4-hydroxy-6-hydroxymethyldihydropteridine diphosphokinase: folK (EFS1_2673).
(9) From the product of step 7: 6-(Hydroxymethyl)-7,8-dihydropterin => Dihydropteroate. 6-(Hydroxymethyl)-7,8-dihydropterin + 4-Aminobenzoate <=> Dihydropteroate + H2O (R03066, EC 2.5.1.15). Catalysed by dihydropteroate synthase: folP (EFS1_2670).
(10) From the product of step 8: 6-Hydroxymethyl-7,8-dihydropterin diphosphate => Dihydropteroate. 6-Hydroxymethyl-7,8-dihydropterin diphosphate + 4-Aminobenzoate <=> Diphosphate + Dihydropteroate (R03067, EC 2.5.1.15). Catalysed by dihydropteroate synthase: folP.
(11) Dihydropteroate => Dihydrofolate. ATP + Dihydropteroate + L-Glutamate <=> ADP + Orthophosphate + Dihydrofolate (R02237, EC 6.3.2.12, 6.3.2.17). Catalysed by dihydrofolate synthase / folylpolyglutamate synthase: folC (EFS1_2384).
(12) Dihydrofolate <=> Tetrahydrofolate. Tetrahydrofolate + NAD+ <=> Dihydrofolate + NADH + H+ (R00936, EC 1.5.1.3). Catalysed by dihydrofolate reductase: dfrA (EFS1_1333). Alternatively: Tetrahydrofolate + NADP+ <=> Dihydrofolate + NADPH + H+ (R00939, EC 1.5.1.3). Catalysed by dihydrofolate reductase: dfrA.

Molybdenum cofactor biosynthesis, GTP => molybdenum cofactor (module M00880, partly present)
(1) GTP => (8S)-3',8-Cyclo-7,8-dihydroguanosine 5'-triphosphate. GTP + S-Adenosyl-L-methionine + Reduced acceptor <=> (8S)-3',8-Cyclo-7,8-dihydroguanosine 5'-triphosphate + 5'-Deoxyadenosine + L-Methionine + Acceptor (R09394, EC 4.1.99.22). Catalysed by GTP 3',8-cyclase: moaA (EFS1_1219).
(2) (8S)-3',8-Cyclo-7,8-dihydroguanosine 5'-triphosphate => Precursor Z. (8S)-3',8-Cyclo-7,8-dihydroguanosine 5'-triphosphate + H2O <=> Precursor Z + Diphosphate (R11372, EC 4.6.1.17). Catalysed by cyclic pyranopterin monophosphate synthase: moaC (EFS1_1218).
(3) Precursor Z => Molybdopterin. Reaction R09395. No gene is listed for this step.
(4) Molybdopterin => Adenylated molybdopterin. ATP + Molybdopterin <=> Diphosphate + Adenylated molybdopterin (R09726, EC 2.7.7.75). Catalysed by molybdopterin adenylyltransferase: moaB (EFS1_1221).
(5) Adenylated molybdopterin => Molybdoenzyme molybdenum cofactor. Adenylated molybdopterin + Molybdate <=> Molybdoenzyme molybdenum cofactor + AMP + H2O (R09735, EC 2.10.1.1). Catalysed by molybdopterin molybdotransferase: EFS1_1217.

Further reactions
- 7,8-Dihydroneopterin => 7,8-Dihydroxanthopterin. 7,8-Dihydroneopterin + Oxygen <=> 7,8-Dihydroxanthopterin + Formate + Glycolaldehyde (R11037, EC 1.13.11.81). Catalysed by 7,8-dihydroneopterin aldolase/epimerase/oxygenase: folB.
- 7,8-Dihydroneopterin <=> 7,8-Dihydromonapterin (R11073, EC 5.1.99.8). Catalysed by 7,8-dihydroneopterin aldolase/epimerase/oxygenase: folB.
- Dihydrofolate <=> Folate. Dihydrofolate + NAD+ <=> Folate + NADH + H+ (R02235, EC 1.5.1.3). Catalysed by dihydrofolate reductase: dfrA.
- Folate => Tetrahydrofolate. Tetrahydrofolate + 2 NAD+ <=> Folate + 2 NADH + 2 H+ (R00937, EC 1.5.1.3). Catalysed by dihydrofolate reductase: dfrA.
- Tetrahydrofolate <=> THF-L-glutamate. ATP + Tetrahydrofolate + L-Glutamate <=> ADP + Orthophosphate + THF-L-glutamate (R00942, EC 6.3.2.17). Catalysed by dihydrofolate synthase / folylpolyglutamate synthase: folC.
- Folate => Tetrahydrofolate. Tetrahydrofolate + 2 NADP+ <=> Folate + 2 NADPH + 2 H+ (R00940, EC 1.5.1.3). Catalysed by dihydrofolate reductase: dfrA.
- Dihydrofolate <=> Folate. Dihydrofolate + NADP+ <=> Folate + NADPH + H+ (R02236, EC 1.5.1.3). Catalysed by dihydrofolate reductase: dfrA.
- 7,8-Dihydrobiopterin => Tetrahydrobiopterin. Tetrahydrobiopterin + NADP+ <=> 7,8-Dihydrobiopterin + NADPH + H+ (R11765, EC 1.5.1.3). Catalysed by dihydrofolate reductase: dfrA.
- Molybdoenzyme molybdenum cofactor => Guanylyl molybdenum cofactor. Molybdoenzyme molybdenum cofactor + GTP <=> Guanylyl molybdenum cofactor + Diphosphate (R11581, EC 2.7.7.77). Catalysed by molybdenum cofactor guanylyltransferase: EFS1_1209.
- Molybdoenzyme molybdenum cofactor => Cytidylyl molybdenum cofactor. Molybdoenzyme molybdenum cofactor + CTP <=> Cytidylyl molybdenum cofactor + Diphosphate (R11582, EC 2.7.7.76). Catalysed by molybdenum cofactor cytidylyltransferase: EFS1_2047.
- THF-polyglutamate <=> THF-polyglutamate. ATP + THF-polyglutamate(n) + L-Glutamate <=> ADP + Orthophosphate + THF-polyglutamate(n+1) (R04241, EC 6.3.2.17). Catalysed by dihydrofolate synthase / folylpolyglutamate synthase: folC.

Modules complete in this genome
- Tetrahydrofolate biosynthesis, GTP => THF (M00126)
